KBase model GCF_000092265.1: Valine, leucine and isoleucine biosynthesis
Organism: Moraxella catarrhalis BBH18
8 reactions and 6 genes.
The model file names no subsystems; reactions are grouped by the subsystem or pathway that their identifiers have in BiGG, VMH, KEGG or MetaCyc, so a group may be only a fragment of its pathway.

reaction | equation | compartment | EC | gene rule | PMID
rxn00902_c0: acetyl-CoA:3-methyl-2-oxobutanoate C-acetyltransferase (thioester-hydrolysing, carboxymethyl-forming) | H2O + Acetyl-CoA + 3-Methyl-2-oxobutanoate → CoA + H+ + 2-Isopropylmalate | cytosol | 2.3.3.13, 4.1.3.12 | MCR_RS05425 | -
rxn02789_c0: 2-Isopropylmalate hydro-lyase | 2-Isopropylmalate ⇌ H2O + 2-Isopropylmaleate | cytosol | 4.2.1.33 | MCR_RS04650 or MCR_RS04655 or (MCR_RS04655 and MCR_RS04650) | -
rxn02811_c0: 3-Isopropylmalate hydro-lyase | 3-Isopropylmalate ⇌ H2O + 2-Isopropylmaleate | cytosol | 4.2.1.33 | MCR_RS04650 or MCR_RS04655 or (MCR_RS04655 and MCR_RS04650) | -
rxn03436_c0: (S)-2-Aceto-2-hydroxybutanoate:NADP+ oxidoreductase (isomerizing) | 2-Aceto-2-hydroxybutanoate ⇌ (R)-3-Hydroxy-3-methyl-2-oxopentanoate | cytosol | 1.1.1.86, 5.4.99.3 | MCR_RS06965 | -
rxn03435_c0: (R)-2,3-Dihydroxy-3-methylpentanoate:NADP+ oxidoreductase (isomerizing) | NADP + 2,3-Dihydroxy-3-methylvalerate ⇌ NADPH + H+ + (R)-3-Hydroxy-3-methyl-2-oxopentanoate | cytosol | 1.1.1.86 | MCR_RS06965 | -
rxn03062_c0: 3-Isopropylmalate:NAD+ oxidoreductase | NAD + 3-Isopropylmalate ⇌ NADH + H+ + 2-isopropyl-3-oxosuccinate | cytosol | 1.1.1.85 | MCR_RS04640 | -
rxn03437_c0: (R)-2,3-Dihydroxy-3-methylpentanoate hydro-lyase | 2,3-Dihydroxy-3-methylvalerate → H2O + 3MOP | cytosol | 4.2.1.9 | MCR_RS02170 | -
rxn03068_c0: (R)-2,3-Dihydroxy-3-methylbutanoate:NADP+ oxidoreductase (isomerizing) | NADP + 2,3-Dihydroxy-isovalerate ⇌ NADPH + H+ + 2-Oxo-3-hydroxyisovalerate | cytosol | 1.1.1.86 | MCR_RS06965 | -

Genes: MCR_RS05425, MCR_RS06965, MCR_RS04650, MCR_RS04655, MCR_RS04640, MCR_RS02170